One subsystem of SRR9219813.asm1 (Gibbons-Lab/2021_microbiome_course_data), a genome-scale metabolic model of an organism or community that the file does not name: 3 reactions and 2 genes.
The model file names no subsystems; reactions are grouped by the subsystem or pathway that their identifiers have in BiGG, VMH, KEGG or MetaCyc, so a group may be only a fragment of its pathway.

1. Cellulose synthase  UDP forming
   H2O [cytosol] + 4 UDPglucose [cytosol] => Cellulose (n=4 repeating units) [periplasm] + 4 H+ [cytosol] + 4 UDP [cytosol]
   Genes: k141_11_17

2. Endo 1 4 D glucanase cellolose
   Cellulose (n=4 repeating units) + H2O => 2 Cellobiose  (periplasm)

3. Beta glucosidase  periplasmic
   Cellobiose + H2O => 2 D-Glucose  (periplasm)
   Genes: k141_41_43

Subsystem: Cell Envelope Biosynthesis, Cellulose Metabolism